One subsystem of Nostoc-punctiforme (paromita98/RECONSTRUCTION-OF-GENOME-SCALE-METABOLIC-MODEL), a genome-scale metabolic model of Nostoc punctiforme: 3 reactions.

reaction | equation | compartment | EC | gene rule | PMID
rxn02280 | 2 H+ + 2 Ascorbate radical → L-Ascorbate + Dehydroascorbate | cytosol | 1.11.1.11 | - | -
L-Ascorbate:hydrogen-peroxide oxidoreductase | H2O2 + L-Ascorbate → 2 H2O + Dehydroascorbate | cytosol | 1.11.1.11 | - | -
Glutathione:dehydroascorbate oxidoreductase | Oxidized glutathione + L-Ascorbate → 2 GSH + Dehydroascorbate | cytosol | 1.8.5.1 | - | -

Subsystem: ascorbate glutathione cycle